Heavy Metal Tolerance in an organism or community that the file does not name
Subsystem of SRR9220221.asm1 (Gibbons-Lab/2021_microbiome_course_data), a genome-scale metabolic model of an organism or community that the file does not name. It holds 6 reactions and 3 genes.
The model file names no subsystems; reactions are grouped by the subsystem or pathway that their identifiers have in BiGG, VMH, KEGG or MetaCyc, so a group may be only a fragment of its pathway.

reaction | equation | compartment | EC | gene rule | PMID
ASO3t2pp: Arsenite transporter via proton antiport  periplasm | Arsenite [cytosol] + H+ [periplasm] -> Arsenite [periplasm] + H+ [cytosol] | several | - | k141_145_178 | -
CD2t5: Cadmium  Cd2  transport out via proton antiport  cytosolexternal | Cadmium [cytosol] + H+ [periplasm] -> Cadmium [extracellular space] + H+ [cytosol] | several | - | k141_144_7 | -
CD2t6: Cadmium  Cd2  transport out via proton antiport  periplasmexternal | Cadmium [periplasm] + H+ [periplasm] -> Cadmium [extracellular space] + H+ [cytosol] | several | - | k141_144_7 | -
CU2t4pp: Copper  Cu2  transport out via proton antiport  periplasm | Copper [cytosol] + H+ [periplasm] + Potassium [periplasm] -> Copper [periplasm] + H+ [cytosol] + Potassium [cytosol] | several | - | k141_230_130 | -
ZN2t5: Zinc  Zn2  transport out via proton antiport  cytosolexternal | H+ [periplasm] + Zinc [cytosol] -> H+ [cytosol] + Zinc [extracellular space] | several | - | k141_144_7 | -
ZN2t6: Zinc  Zn2  transport out via proton antiport  periplasmexternal | H+ [periplasm] + Zinc [periplasm] -> H+ [cytosol] + Zinc [extracellular space] | several | - | k141_144_7 | -

Genes: k141_145_178, k141_144_7, k141_230_130